iJV803_M_album_BG8_GEM (juanvillada/iJV803): Lipopolysaccharide biosynthesis
Organism: an organism or community that the file does not name
18 reactions and 14 genes.
The model file names no subsystems; reactions are grouped by the subsystem or pathway that their identifiers have in BiGG, VMH, KEGG or MetaCyc, so a group may be only a fragment of its pathway.

- H2O-e + Phosphoenolpyruvate-c + D-Arabinose5-phosphate-c → Phosphate-e + 3-Deoxy-D-manno-octulosonate8-phosphate-c in the cytosol. 2-Dehydro-3-deoxy-D-octonate-8-phosphate (EC 2.5.1.55, 4.1.2.16), encoded by Malb_4197.
- H2O-e + 3-Deoxy-D-manno-octulosonate8-phosphate-c → Phosphate-e + KDO-c in the cytosol. 3-Deoxy-D-manno-octulosonate-8-phosphate 8-phosphohydrolase (EC 3.1.3.45), encoded by Malb_3321.
- CTP-c + KDO-c → PPi-e + H-e + CMP-KDO-c in the cytosol. CTP:3-deoxy-D-manno-octulosonate cytidylyltransferase (EC 2.7.7.38), encoded by Malb_1207 or Malb_2523.
- CMP-KDO-c + KDO-lipid-IVA-c ⇌ H-e + CMP-c + kdo2-lipid-iva-c in the cytosol. 3-deoxy-D-manno-octulosonic acid transferase (EC 2.4.99.13), encoded by Malb_860.
- Lipid-IVA-c + CMP-KDO-c ⇌ H-e + CMP-c + KDO-lipid-IVA-c in the cytosol. 3-deoxy-D-manno-octulosonic acid transferase (EC 2.4.99.12), encoded by Malb_860.
- H-e + UDP-N-acetylglucosamine-c + HMA-c → ACP-c + UDP-3-O-beta-hydroxymyristoyl-N-acetylglucosamine-c in the cytosol. (R)-3-Hydroxytetradecanoly-[acyl-carrier-protein]:UDP-N-acetyl- (EC 2.3.1.129), encoded by Malb_1021 or Malb_2768.
- H2O-e + UDP-3-O-beta-hydroxymyristoyl-N-acetylglucosamine-c ⇌ Acetate-e + UDP-3-O-beta-hydroxymyristoyl-D-glucosamine-c in the cytosol. UDP-3-O-acetylglucosamine deacetylase (EC 3.5.1.108), encoded by Malb_657.
- UDP-3-O-beta-hydroxymyristoyl-D-glucosamine-c + HMA-c → ACP-c + UDP-2-3-bis3-hydroxytetradecanoylglucosamine-c in the cytosol. UDP-3-O-(3-hydroxymyristoyl)glucosamine acyltransferase (EC 2.3.1.191), encoded by Malb_3860.
- UDP-2-3-bis3-hydroxytetradecanoylglucosamine-c + Lipid-X-c ⇌ UDP-c + Lipid-A-disaccharide-c in the cytosol. UDP-2,3-bis(3-hydroxytetradecanoyl)-beta-D-glucosamine:2,3-bis-(3- (EC 2.4.1.182), encoded by Malb_1445 or Malb_3956.
- ATP-c + Lipid-A-disaccharide-c → H-e + ADP-c + Lipid-IVA-c in the cytosol. ATP:2,3,2',3'-tetrakis(3-hydroxytetradecanoyl)-D-glucosaminyl-beta- (EC 2.7.1.130), encoded by Malb_1568.
- H2O-e + UDP-2-3-bis3-hydroxytetradecanoylglucosamine-c → 2 H-e + UMP-c + Lipid-X-c in the cytosol. UDP-2,3-bis(3-hydroxytetradecanoyl)glucosamine diphosphatase (EC 3.6.1.54), encoded by Malb_980.
- Dodecanoyl-ACP-c + kdo2-lipid-iva-c → ACP-c + Lauroyl-KDO2-lipid-IVA-c in the cytosol. Endotoxin Synthesis (lauroyl transferase) (EC 2.3.1.-, 2.3.1.241), no gene assigned.
- Myristoyl-ACP-c + Lauroyl-KDO2-lipid-IVA-c → ACP-c + kdo2-lipid-a-c in the cytosol. Endotoxin Synthesis (myristoyl transferase) (EC 2.3.1.-), no gene assigned.
- Sedoheptulose7-phosphate-c → D-Glycero-D-manno-heptose7-phosphate-c in the cytosol. sedoheptulose 7-phosphate isomerase (EC 5.3.1.28), no gene assigned.
- ATP-c + D-Glycero-D-manno-heptose7-phosphate-c → H-e + ADP-c + D-Glycero-D-manno-heptose1-7-bisphosphate-c in the cytosol. D-glycero-D-manno-heptose 7-phosphate kinase (EC 2.7.1.167), no gene assigned.
- H2O-e + D-Glycero-D-manno-heptose1-7-bisphosphate-c → Phosphate-e + D-Glycero-D-manno-heptose1-phosphate-c in the cytosol. D-glycero-D-manno-heptose 1,7-bisphosphate phosphatase (EC 3.1.3.82), no gene assigned.
- ATP-c + D-Glycero-D-manno-heptose1-phosphate-c → PPi-e + ADP-D-glycero-D-manno-heptose-c in the cytosol. D-glycero-D-manno-hepose 1-phosphate adenyltransferase (EC 2.7.7.70), no gene assigned.
- ADP-D-glycero-D-manno-heptose-c ⇌ ADP-L-glycero-D-manno-heptose-c in the cytosol. ADP-D-glycero-D-manno-heptose 6-epimerase (EC 5.1.3.20), encoded by Malb_2596.

Genes: Malb_1568, Malb_4197, Malb_3321, Malb_1445, Malb_3956, Malb_3860, Malb_657, Malb_1207, Malb_2523, Malb_860, Malb_1021, Malb_2768, Malb_980, Malb_2596